iML1515_RBA (SchubertP/DeleteriousGenes): Transport, Inner Membrane (part 2 of 4)
Organism: Escherichia coli str. K-12 substr. MG1655
461 reactions and 298 genes.

121. 3-hydroxycinnamic acid transport via proton symport, reversible (periplasm) (HCINNMt2rpp)
   3-hydroxycinnamic acid [periplasm] + H+ [periplasm] + rev efficiency HCINNMt2rpp_enzyme [cytosol] ⇌ 3-hydroxycinnamic acid [cytosol] + H+ [cytosol] + fwd efficiency HCINNMt2rpp_enzyme [cytosol]
   Genes: mhpT

122. L-histidine transport via ABC system (periplasm) (HISabcpp), EC 3.6.3.21
   ATP [cytosol] + H2O [cytosol] + L-Histidine [periplasm] → ADP [cytosol] + H+ [cytosol] + L-Histidine [cytosol] + Phosphate [cytosol] + fwd efficiency HISabcpp_enzyme [cytosol]
   Genes: hisP and hisM and hisQ and hisJ

123. L-histidine reversible transport via proton symport (periplasm) (HISt2rpp)
   H+ [periplasm] + L-Histidine [periplasm] + rev efficiency HISt2rpp_enzyme [cytosol] ⇌ H+ [cytosol] + L-Histidine [cytosol] + fwd efficiency HISt2rpp_enzyme [cytosol]
   Genes: aroP

124. Na+/glutamate symport (periplasm) (GLUt4pp)
   L-Glutamate [periplasm] + Sodium [periplasm] → L-Glutamate [cytosol] + Sodium [cytosol] + fwd efficiency GLUt4pp_enzyme [cytosol]
   Genes: gltS

125. Glyceraldehyde facilitated diffusion (periplasm) (GLYALDtpp)
   D-Glyceraldehyde [periplasm] + rev efficiency GLYALDtpp_enzyme [cytosol] ⇌ D-Glyceraldehyde [cytosol] + fwd efficiency GLYALDtpp_enzyme [cytosol]
   Genes: glpF

126. 1,4-alpha-D-glucan transport via ABC system (periplasm) (14GLUCANabcpp)
   1,4-alpha-D-glucan [periplasm] + ATP [cytosol] + H2O [cytosol] → 1,4-alpha-D-glucan [cytosol] + ADP [cytosol] + H+ [cytosol] + Phosphate [cytosol] + fwd efficiency 14GLUCANabcpp_enzyme [cytosol]
   Genes: malG and malF and malE and malK

127. Galactitol transport via PEP:Pyr PTS (periplasm) (GALTptspp)
   Galactitol [periplasm] + Phosphoenolpyruvate [cytosol] → Galactitol 1-phosphate [cytosol] + Pyruvate [cytosol] + fwd efficiency GALTptspp_enzyme [cytosol]
   Genes: gatC and gatB and gatA and ptsH and ptsI

128. D-galacturonate transport via proton symport, reversible (periplasm) (GALURt2rpp)
   D-Galacturonate [periplasm] + H+ [periplasm] + rev efficiency GALURt2rpp_enzyme [cytosol] ⇌ D-Galacturonate [cytosol] + H+ [cytosol] + fwd efficiency GALURt2rpp_enzyme [cytosol]
   Genes: exuT

129. D-glucose transport in via proton symport (periplasm) (GLCt2pp)
   D-Glucose [periplasm] + H+ [periplasm] → D-Glucose [cytosol] + H+ [cytosol] + fwd efficiency GLCt2pp_enzyme [cytosol]
   Genes: galP

130. Urea transport via facilitate diffusion (periplasm) (UREAtpp)
   Urea [periplasm] + rev efficiency UREAtpp_enzyme [cytosol] ⇌ Urea [cytosol] + fwd efficiency UREAtpp_enzyme [cytosol]
   Genes: glpF

131. Sn-Glycerol 3-phosphate transport via ABC system (periplasm) (GLYC3Pabcpp), EC 3.6.3.20
   ATP [cytosol] + Glycerol 3-phosphate [periplasm] + H2O [cytosol] → ADP [cytosol] + Glycerol 3-phosphate [cytosol] + H+ [cytosol] + Phosphate [cytosol] + fwd efficiency GLYC3Pabcpp_enzyme [cytosol]
   Genes: ugpC and ugpE and ugpA and ugpB

132. 3-phenylpropionate transport via proton symport, reversible (periplasm) (PPPNt2rpp)
   H+ [periplasm] + Phenylpropanoate [periplasm] + rev efficiency PPPNt2rpp_enzyme [cytosol] ⇌ H+ [cytosol] + Phenylpropanoate [cytosol] + fwd efficiency PPPNt2rpp_enzyme [cytosol]
   Genes: hcaT

133. N-acetylmuramate transport via PEP:Pyr PTS (periplasm) (ACMUMptspp)
   N-Acetylmuramate [periplasm] + Phosphoenolpyruvate [cytosol] → N-acetylmuramate 6-phosphate [cytosol] + Pyruvate [cytosol] + fwd efficiency ACMUMptspp_enzyme [cytosol]
   Genes: ptsH and ptsI and crr and murP

134. Guanine transport in via proton symport (periplasm) (GUAt2pp)
   Guanine [periplasm] + H+ [periplasm] → Guanine [cytosol] + H+ [cytosol] + fwd efficiency GUAt2pp_enzyme [cytosol]
   Genes: xanP

135. Guanine transport via diffusion (periplasm) (iso1) (GUAtpp_iso1)
   Guanine [periplasm] + rev efficiency GUAtpp_iso1_enzyme [cytosol] ⇌ Guanine [cytosol] + fwd efficiency GUAtpp_iso1_enzyme [cytosol]
   Genes: ghxP

136. Guanine transport via diffusion (periplasm) (iso2) (GUAtpp_iso2)
   Guanine [periplasm] + rev efficiency GUAtpp_iso2_enzyme [cytosol] ⇌ Guanine [cytosol] + fwd efficiency GUAtpp_iso2_enzyme [cytosol]
   Genes: ghxQ

137. 3-(3-hydroxyphenyl)propionate transport via proton symport, reversible (periplasm) (HPPPNt2rpp)
   3-(3-hydroxy-phenyl)propionate [periplasm] + H+ [periplasm] + rev efficiency HPPPNt2rpp_enzyme [cytosol] ⇌ 3-(3-hydroxy-phenyl)propionate [cytosol] + H+ [cytosol] + fwd efficiency HPPPNt2rpp_enzyme [cytosol]
   Genes: mhpT

138. Aerobactin transport via ABC system (periplasm) (ARBTNabcpp)
   Aerobactin [periplasm] + ATP [cytosol] + H2O [cytosol] → ADP [cytosol] + Aerobactin [cytosol] + H+ [cytosol] + Phosphate [cytosol] + fwd efficiency ARBTNabcpp_enzyme [cytosol]
   Genes: fhuC and fhuD and fhuB

139. Arsenite efflux via ATP hydrolysis (periplasm) (ASO3t8pp), EC 3.6.3.16
   Arsenite [cytosol] + ATP [cytosol] + H2O [cytosol] → ADP [cytosol] + Arsenite [periplasm] + H+ [cytosol] + Phosphate [cytosol] + fwd efficiency ASO3t8pp_enzyme [cytosol]
   Genes: arsB

140. H2s transport (periplasm) (H2St1pp)
   Hydrogen sulfide [cytosol] → Hydrogen sulfide [periplasm]

141. D-mannose transport via PEP:Pyr PTS (periplasm) (MANptspp)
   D-Mannose [periplasm] + Phosphoenolpyruvate [cytosol] → D-Mannose 6-phosphate [cytosol] + Pyruvate [cytosol] + fwd efficiency MANptspp_enzyme [cytosol]
   Genes: manX and manY and manZ and ptsH and ptsI

142. Maltose transport via PEP:Pyr PTS (periplasm) (MALTptspp)
   Maltose [periplasm] + Phosphoenolpyruvate [cytosol] → Maltose 6'-phosphate [cytosol] + Pyruvate [cytosol] + fwd efficiency MALTptspp_enzyme [cytosol]
   Genes: malX and ptsH and ptsI and crr

143. D-cysteine uptake via ABC system (periplasm) (CYSDabcpp)
   ATP [cytosol] + D-Cysteine [periplasm] + H2O [cytosol] → ADP [cytosol] + D-Cysteine [cytosol] + H+ [cytosol] + Phosphate [cytosol]

144. D-glucose transport via ABC system (periplasm) (GLCabcpp), EC 3.6.3.17
   ATP [cytosol] + D-Glucose [periplasm] + H2O [cytosol] → ADP [cytosol] + D-Glucose [cytosol] + H+ [cytosol] + Phosphate [cytosol] + fwd efficiency GLCabcpp_enzyme [cytosol]
   Genes: mglC and mglA and mglB

145. 2-Acyl-sn-glycero-3-phosphoethanolamine (n-C12:0) transporter via facilitated diffusion (periplasm) (2AGPE120tipp)
   2-Acyl-sn-glycero-3-phosphoethanolamine (n-C12:0) [periplasm] → 2-Acyl-sn-glycero-3-phosphoethanolamine (n-C12:0) [cytosol] + fwd efficiency 2AGPE120tipp_enzyme [cytosol]
   Genes: lplT

146. Sn-glycerol-3-phosphoglycerol transport via ABC system (periplasm) (G3PGabcpp)
   ATP [cytosol] + Glycerophosphoglycerol [periplasm] + H2O [cytosol] → ADP [cytosol] + Glycerophosphoglycerol [cytosol] + H+ [cytosol] + Phosphate [cytosol] + fwd efficiency G3PGabcpp_enzyme [cytosol]
   Genes: ugpC and ugpE and ugpA and ugpB

147. Sn-glycerol-3-phosphoethanolamine transport via ABC system (periplasm) (G3PIabcpp)
   ATP [cytosol] + Sn-Glycero-3-phospho-1-inositol [periplasm] + H2O [cytosol] → ADP [cytosol] + Sn-Glycero-3-phospho-1-inositol [cytosol] + H+ [cytosol] + Phosphate [cytosol] + fwd efficiency G3PIabcpp_enzyme [cytosol]
   Genes: ugpC and ugpE and ugpA and ugpB

148. Sn-glycerol-3-phosphoserine transport via ABC system (periplasm) (G3PSabcpp)
   ATP [cytosol] + Glycerophosphoserine [periplasm] + H2O [cytosol] → ADP [cytosol] + Glycerophosphoserine [cytosol] + H+ [cytosol] + Phosphate [cytosol] + fwd efficiency G3PSabcpp_enzyme [cytosol]
   Genes: ugpC and ugpE and ugpA and ugpB

149. 2-Acyl-sn-glycero-3-phosphatidate (n-C12:0) transporter via facilitated diffusion (periplasm) (2AGPA120tipp)
   2-dodecanoyl-sn-glycerol 3-phosphate [periplasm] → 2-dodecanoyl-sn-glycerol 3-phosphate [cytosol] + fwd efficiency 2AGPA120tipp_enzyme [cytosol]
   Genes: lplT

150. 2-Acyl-sn-glycero-3-phosphoglycerol (n-C18:0) transporter via facilitated diffusion (periplasm) (2AGPG180tipp)
   2-Acyl-sn-glycero-3-phosphoglycerol (n-C18:0) [periplasm] → 2-Acyl-sn-glycero-3-phosphoglycerol (n-C18:0) [cytosol] + fwd efficiency 2AGPG180tipp_enzyme [cytosol]
   Genes: lplT

151. 2-Acyl-sn-glycero-3-phosphoglycerol (n-C14:1) transporter via facilitated diffusion (periplasm) (2AGPG141tipp)
   2-Acyl-sn-glycero-3-phosphoglycerol (n-C14:1) [periplasm] → 2-Acyl-sn-glycero-3-phosphoglycerol (n-C14:1) [cytosol] + fwd efficiency 2AGPG141tipp_enzyme [cytosol]
   Genes: lplT

152. 2-Acyl-sn-glycero-3-phosphoglycerol (n-C16:1) transporter via facilitated diffusion (periplasm) (2AGPG161tipp)
   2-Acyl-sn-glycero-3-phosphoglycerol (n-C16:1) [periplasm] → 2-Acyl-sn-glycero-3-phosphoglycerol (n-C16:1) [cytosol] + fwd efficiency 2AGPG161tipp_enzyme [cytosol]
   Genes: lplT

153. 2-Acyl-sn-glycero-3-phosphoglycerol (n-C18:1) transporter via facilitated diffusion (periplasm) (2AGPG181tipp)
   2-Acyl-sn-glycero-3-phosphoglycerol (n-C18:1) [periplasm] → 2-Acyl-sn-glycero-3-phosphoglycerol (n-C18:1) [cytosol] + fwd efficiency 2AGPG181tipp_enzyme [cytosol]
   Genes: lplT

154. Phosphatidylglycerol transport via ABC system (n-C16:1, periplasm) (PG161abcpp)
   ATP [cytosol] + H2O [cytosol] + Phosphatidylglycerol (dihexadec-9-enoyl, n-C16:1) [cytosol] → ADP [cytosol] + H+ [cytosol] + Phosphatidylglycerol (dihexadec-9-enoyl, n-C16:1) [periplasm] + Phosphate [cytosol] + fwd efficiency PG161abcpp_enzyme [cytosol]
   Genes: msbA

155. Phosphatidylglycerophosphate transport via ABC system (n-C12:0, periplasm) (PGP120abcpp)
   ATP [cytosol] + H2O [cytosol] + Phosphatidylglycerophosphate (didodecanoyl, n-C12:0) [cytosol] → ADP [cytosol] + H+ [cytosol] + Phosphatidylglycerophosphate (didodecanoyl, n-C12:0) [periplasm] + Phosphate [cytosol] + fwd efficiency PGP120abcpp_enzyme [cytosol]
   Genes: msbA

156. Phosphatidylglycerophosphate transport via ABC system (n-C16:1, periplasm) (PGP161abcpp)
   ATP [cytosol] + H2O [cytosol] + Phosphatidylglycerophosphate (dihexadec-9-enoyl, n-C16:1) [cytosol] → ADP [cytosol] + H+ [cytosol] + Phosphatidylglycerophosphate (dihexadec-9-enoyl, n-C16:1) [periplasm] + Phosphate [cytosol] + fwd efficiency PGP161abcpp_enzyme [cytosol]
   Genes: msbA

157. Phosphatidylglycerophosphate transport via ABC system (n-C18:1, periplasm) (PGP181abcpp)
   ATP [cytosol] + H2O [cytosol] + Phosphatidylglycerophosphate (dioctadec-11-enoyl, n-C18:1) [cytosol] → ADP [cytosol] + H+ [cytosol] + Phosphatidylglycerophosphate (dioctadec-11-enoyl, n-C18:1) [periplasm] + Phosphate [cytosol] + fwd efficiency PGP181abcpp_enzyme [cytosol]
   Genes: msbA

158. Phosphatidate transport via ABC system (n-C12:0, periplasm) (PA120abcpp)
   ATP [cytosol] + H2O [cytosol] + 1,2-didodecanoyl-sn-glycerol 3-phosphate [cytosol] → ADP [cytosol] + H+ [cytosol] + 1,2-didodecanoyl-sn-glycerol 3-phosphate [periplasm] + Phosphate [cytosol] + fwd efficiency PA120abcpp_enzyme [cytosol]
   Genes: msbA

159. Phosphatidate transport via ABC system (n-C16:0, periplasm) (PA160abcpp)
   ATP [cytosol] + H2O [cytosol] + 1,2-dihexadecanoyl-sn-glycerol 3-phosphate [cytosol] → ADP [cytosol] + H+ [cytosol] + 1,2-dihexadecanoyl-sn-glycerol 3-phosphate [periplasm] + Phosphate [cytosol] + fwd efficiency PA160abcpp_enzyme [cytosol]
   Genes: msbA

160. Hexanoate transport via proton symport, reversible (periplasm) (HEXt2rpp)
   H+ [periplasm] + Hexanoate (n-C6:0) [periplasm] + rev efficiency HEXt2rpp_enzyme [cytosol] ⇌ H+ [cytosol] + Hexanoate (n-C6:0) [cytosol] + fwd efficiency HEXt2rpp_enzyme [cytosol]
   Genes: atoE

161. Sn-glycerol-3-phosphoethanolamine transport via ABC system (periplasm) (G3PEabcpp)
   ATP [cytosol] + Sn-Glycero-3-phosphoethanolamine [periplasm] + H2O [cytosol] → ADP [cytosol] + Sn-Glycero-3-phosphoethanolamine [cytosol] + H+ [cytosol] + Phosphate [cytosol] + fwd efficiency G3PEabcpp_enzyme [cytosol]
   Genes: ugpC and ugpE and ugpA and ugpB

162. Sn-glycerol-3-phosphocholine transport via ABC system (periplasm) (G3PCabcpp)
   ATP [cytosol] + Sn-Glycero-3-phosphocholine [periplasm] + H2O [cytosol] → ADP [cytosol] + Sn-Glycero-3-phosphocholine [cytosol] + H+ [cytosol] + Phosphate [cytosol] + fwd efficiency G3PCabcpp_enzyme [cytosol]
   Genes: ugpC and ugpE and ugpA and ugpB

163. Phosphatidate transport via ABC system (n-C18:1, periplasm) (PA181abcpp)
   ATP [cytosol] + H2O [cytosol] + 1,2-dioctadec-11-enoyl-sn-glycerol 3-phosphate [cytosol] → ADP [cytosol] + H+ [cytosol] + 1,2-dioctadec-11-enoyl-sn-glycerol 3-phosphate [periplasm] + Phosphate [cytosol] + fwd efficiency PA181abcpp_enzyme [cytosol]
   Genes: msbA

164. 1,2 diacylglycerol transport via flipping (periplasm to cytoplasm, n-C14:1) (12DGR141tipp)
   1,2-Diacyl-sn-glycerol (ditetradec-7-enoyl, n-C14:1) [periplasm] → 1,2-Diacyl-sn-glycerol (ditetradec-7-enoyl, n-C14:1) [cytosol]

165. L-Prolinylglycine (Pro-Gly) transport via ABC system (periplasm) (PROGLYabcpp)
   ATP [cytosol] + H2O [cytosol] + L-Prolinylglycine [periplasm] → ADP [cytosol] + H+ [cytosol] + Phosphate [cytosol] + L-Prolinylglycine [cytosol] + fwd efficiency PROGLYabcpp_enzyme [cytosol]
   Genes: dppF and dppD and dppC and dppB and dppA

166. 2-Acyl-sn-glycero-3-phosphoglycerol (n-C14:0) transporter via facilitated diffusion (periplasm) (2AGPG140tipp)
   2-Acyl-sn-glycero-3-phosphoglycerol (n-C14:0) [periplasm] → 2-Acyl-sn-glycero-3-phosphoglycerol (n-C14:0) [cytosol] + fwd efficiency 2AGPG140tipp_enzyme [cytosol]
   Genes: lplT

167. 2-Acyl-sn-glycero-3-phosphoglycerol (n-C16:0) transporter via facilitated diffusion (periplasm) (2AGPG160tipp)
   2-Acyl-sn-glycero-3-phosphoglycerol (n-C16:0) [periplasm] → 2-Acyl-sn-glycero-3-phosphoglycerol (n-C16:0) [cytosol] + fwd efficiency 2AGPG160tipp_enzyme [cytosol]
   Genes: lplT

168. Phosphatidylglycerol transport via ABC system (n-C16:0, periplasm) (PG160abcpp)
   ATP [cytosol] + H2O [cytosol] + Phosphatidylglycerol (dihexadecanoyl, n-C16:0) [cytosol] → ADP [cytosol] + H+ [cytosol] + Phosphatidylglycerol (dihexadecanoyl, n-C16:0) [periplasm] + Phosphate [cytosol] + fwd efficiency PG160abcpp_enzyme [cytosol]
   Genes: msbA

169. Fructose transport via PEP:Pyr PTS (f6p generating) (periplasm) (FRUpts2pp)
   D-Fructose [periplasm] + Phosphoenolpyruvate [cytosol] → D-Fructose 6-phosphate [cytosol] + Pyruvate [cytosol] + fwd efficiency FRUpts2pp_enzyme [cytosol]
   Genes: manX and manY and manZ and ptsH and ptsI

170. Phosphatidylglycerophosphate transport via ABC system (n-C14:0, periplasm) (PGP140abcpp)
   ATP [cytosol] + H2O [cytosol] + Phosphatidylglycerophosphate (ditetradecanoyl, n-C14:0) [cytosol] → ADP [cytosol] + H+ [cytosol] + Phosphatidylglycerophosphate (ditetradecanoyl, n-C14:0) [periplasm] + Phosphate [cytosol] + fwd efficiency PGP140abcpp_enzyme [cytosol]
   Genes: msbA

171. Glucose-6-phosphate transport via phosphate antiport (periplasm) (G6Pt6_2pp)
   D-Glucose 6-phosphate [periplasm] + 2 Phosphate [cytosol] → D-Glucose 6-phosphate [cytosol] + 2 Phosphate [periplasm] + fwd efficiency G6Pt6_2pp_enzyme [cytosol]
   Genes: uhpT

172. (S)-Propane-1,2-diol facilitated transport (periplasm) (12PPDStpp)
   (S)-Propane-1,2-diol [periplasm] ⇌ (S)-Propane-1,2-diol [cytosol]

173. Hydrogen transport diffusion (periplasm) (H2tpp)
   Hydrogen [periplasm] ⇌ Hydrogen [cytosol]

174. D-glucosamine transport via PEP:Pyr PTS (periplasm) (GAMptspp)
   D-Glucosamine [periplasm] + Phosphoenolpyruvate [cytosol] → D-Glucosamine 6-phosphate [cytosol] + Pyruvate [cytosol] + fwd efficiency GAMptspp_enzyme [cytosol]
   Genes: manX and manY and manZ and ptsH and ptsI

175. (R)-Propane-1,2-diol facilitated transport (periplasm) (12PPDRtpp)
   (R)-Propane-1,2-diol [periplasm] ⇌ (R)-Propane-1,2-diol [cytosol]

176. KDO(2)-lipid IV A transport via ABC system (periplasm) (K2L4Aabcpp)
   ATP [cytosol] + H2O [cytosol] + KDO(2)-lipid IV(A) [cytosol] → ADP [cytosol] + H+ [cytosol] + KDO(2)-lipid IV(A) [periplasm] + Phosphate [cytosol] + fwd efficiency K2L4Aabcpp_enzyme [cytosol]
   Genes: msbA

177. Fructose-6-phosphate transport via phosphate antiport (periplasm) (F6Pt6_2pp)
   D-Fructose 6-phosphate [periplasm] + 2 Phosphate [cytosol] → D-Fructose 6-phosphate [cytosol] + 2 Phosphate [periplasm] + fwd efficiency F6Pt6_2pp_enzyme [cytosol]
   Genes: uhpT

178. Propanal transport via channel (periplasm) (PPALtpp)
   Propanal [cytosol] ⇌ Propanal [periplasm]

179. D-Glucosamine 6-phosphate transport via phosphate antiport (periplasm) (GAM6Pt6_2pp)
   D-Glucosamine 6-phosphate [periplasm] + 2 Phosphate [cytosol] → D-Glucosamine 6-phosphate [cytosol] + 2 Phosphate [periplasm] + fwd efficiency GAM6Pt6_2pp_enzyme [cytosol]
   Genes: uhpT

180. Phosphatidylethanolamine transport via ABC system (n-C14:1, periplasm) (PE141abcpp)
   ATP [cytosol] + H2O [cytosol] + Phosphatidylethanolamine (ditetradec-7-enoyl, n-C14:1) [cytosol] → ADP [cytosol] + H+ [cytosol] + Phosphatidylethanolamine (ditetradec-7-enoyl, n-C14:1) [periplasm] + Phosphate [cytosol] + fwd efficiency PE141abcpp_enzyme [cytosol]
   Genes: msbA

181. Phosphatidylethanolamine transport via ABC system (n-C16:0, periplasm) (PE160abcpp)
   ATP [cytosol] + H2O [cytosol] + Phosphatidylethanolamine (dihexadecanoyl, n-C16:0) [cytosol] → ADP [cytosol] + H+ [cytosol] + Phosphatidylethanolamine (dihexadecanoyl, n-C16:0) [periplasm] + Phosphate [cytosol] + fwd efficiency PE160abcpp_enzyme [cytosol]
   Genes: msbA

182. Phosphatidylethanolamine transport via ABC system (n-C16:1, periplasm) (PE161abcpp)
   ATP [cytosol] + H2O [cytosol] + Phosphatidylethanolamine (dihexadec-9enoyl, n-C16:1) [cytosol] → ADP [cytosol] + H+ [cytosol] + Phosphatidylethanolamine (dihexadec-9enoyl, n-C16:1) [periplasm] + Phosphate [cytosol] + fwd efficiency PE161abcpp_enzyme [cytosol]
   Genes: msbA

183. Phosphatidylglycerol transport via ABC system (n-C14:0, periplasm) (PG140abcpp)
   ATP [cytosol] + H2O [cytosol] + Phosphatidylglycerol (ditetradecanoyl, n-C14:0) [cytosol] → ADP [cytosol] + H+ [cytosol] + Phosphatidylglycerol (ditetradecanoyl, n-C14:0) [periplasm] + Phosphate [cytosol] + fwd efficiency PG140abcpp_enzyme [cytosol]
   Genes: msbA

184. Phosphatidylglycerol transport via ABC system (n-C14:1, periplasm) (PG141abcpp)
   ATP [cytosol] + H2O [cytosol] + Phosphatidylglycerol (ditetradec-7-enoyl, n-C14:1) [cytosol] → ADP [cytosol] + H+ [cytosol] + Phosphatidylglycerol (ditetradec-7-enoyl, n-C14:1) [periplasm] + Phosphate [cytosol] + fwd efficiency PG141abcpp_enzyme [cytosol]
   Genes: msbA

185. 1,2 diacylglycerol transport via flipping (periplasm to cytoplasm, n-C14:0) (12DGR140tipp)
   1,2-Diacyl-sn-glycerol (ditetradecanoyl, n-C14:0) [periplasm] → 1,2-Diacyl-sn-glycerol (ditetradecanoyl, n-C14:0) [cytosol]

186. Phosphatidylglycerol transport via ABC system (n-C18:0, periplasm) (PG180abcpp)
   ATP [cytosol] + H2O [cytosol] + Phosphatidylglycerol (dioctadecanoyl, n-C18:0) [cytosol] → ADP [cytosol] + H+ [cytosol] + Phosphatidylglycerol (dioctadecanoyl, n-C18:0) [periplasm] + Phosphate [cytosol] + fwd efficiency PG180abcpp_enzyme [cytosol]
   Genes: msbA

187. 1,2 diacylglycerol transport via flipping (periplasm to cytoplasm, n-C16:0) (12DGR160tipp)
   1,2-Diacyl-sn-glycerol (dihexadecanoyl, n-C16:0) [periplasm] → 1,2-Diacyl-sn-glycerol (dihexadecanoyl, n-C16:0) [cytosol]

188. Phosphatidylglycerol transport via ABC system (n-C18:1, periplasm) (PG181abcpp)
   ATP [cytosol] + H2O [cytosol] + Phosphatidylglycerol (dioctadec-11-enoyl, n-C18:1) [cytosol] → ADP [cytosol] + H+ [cytosol] + Phosphatidylglycerol (dioctadec-11-enoyl, n-C18:1) [periplasm] + Phosphate [cytosol] + fwd efficiency PG181abcpp_enzyme [cytosol]
   Genes: msbA

189. Phosphatidylglycerophosphate transport via ABC system (n-C14:1, periplasm) (PGP141abcpp)
   ATP [cytosol] + H2O [cytosol] + Phosphatidylglycerophosphate (ditetradec-7-enoyl, n-C14:1) [cytosol] → ADP [cytosol] + H+ [cytosol] + Phosphatidylglycerophosphate (ditetradec-7-enoyl, n-C14:1) [periplasm] + Phosphate [cytosol] + fwd efficiency PGP141abcpp_enzyme [cytosol]
   Genes: msbA

190. Phosphatidylglycerophosphate transport via ABC system (n-C16:0, periplasm) (PGP160abcpp)
   ATP [cytosol] + H2O [cytosol] + Phosphatidylglycerophosphate (dihexadecanoyl, n-C16:0) [cytosol] → ADP [cytosol] + H+ [cytosol] + Phosphatidylglycerophosphate (dihexadecanoyl, n-C16:0) [periplasm] + Phosphate [cytosol] + fwd efficiency PGP160abcpp_enzyme [cytosol]
   Genes: msbA

191. 1,2 diacylglycerol transport via flipping (periplasm to cytoplasm, n-C18:0) (12DGR180tipp)
   1,2-Diacyl-sn-glycerol (dioctadecanoyl, n-C18:0) [periplasm] → 1,2-Diacyl-sn-glycerol (dioctadecanoyl, n-C18:0) [cytosol]

192. Phosphatidylglycerophosphate transport via ABC system (n-C18:0, periplasm) (PGP180abcpp)
   ATP [cytosol] + H2O [cytosol] + Phosphatidylglycerophosphate (dioctadecanoyl, n-C18:0) [cytosol] → ADP [cytosol] + H+ [cytosol] + Phosphatidylglycerophosphate (dioctadecanoyl, n-C18:0) [periplasm] + Phosphate [cytosol] + fwd efficiency PGP180abcpp_enzyme [cytosol]
   Genes: msbA

193. Phosphatidate transport via ABC system (n-C14:0, periplasm) (PA140abcpp)
   ATP [cytosol] + H2O [cytosol] + 1,2-ditetradecanoyl-sn-glycerol 3-phosphate [cytosol] → ADP [cytosol] + H+ [cytosol] + 1,2-ditetradecanoyl-sn-glycerol 3-phosphate [periplasm] + Phosphate [cytosol] + fwd efficiency PA140abcpp_enzyme [cytosol]
   Genes: msbA

194. 1,2 diacylglycerol transport via flipping (periplasm to cytoplasm, n-C12:0) (12DGR120tipp)
   1,2-Diacyl-sn-glycerol (didodecanoyl, n-C12:0) [periplasm] → 1,2-Diacyl-sn-glycerol (didodecanoyl, n-C12:0) [cytosol]

195. Phosphatidylglycerol transport via ABC system (n-C12:0, periplasm) (PG120abcpp)
   ATP [cytosol] + H2O [cytosol] + Phosphatidylglycerol (didodecanoyl, n-C12:0) [cytosol] → ADP [cytosol] + H+ [cytosol] + Phosphatidylglycerol (didodecanoyl, n-C12:0) [periplasm] + Phosphate [cytosol] + fwd efficiency PG120abcpp_enzyme [cytosol]
   Genes: msbA

196. Phosphatidylethanolamine transport via ABC system (n-C14:0, periplasm) (PE140abcpp)
   ATP [cytosol] + H2O [cytosol] + Phosphatidylethanolamine (ditetradecanoyl, n-C14:0) [cytosol] → ADP [cytosol] + H+ [cytosol] + Phosphatidylethanolamine (ditetradecanoyl, n-C14:0) [periplasm] + Phosphate [cytosol] + fwd efficiency PE140abcpp_enzyme [cytosol]
   Genes: msbA

197. 2-Acyl-sn-glycero-3-phosphoethanolamine (n-C14:0) transporter via facilitated diffusion (periplasm) (2AGPE140tipp)
   2-Acyl-sn-glycero-3-phosphoethanolamine (n-C14:0) [periplasm] → 2-Acyl-sn-glycero-3-phosphoethanolamine (n-C14:0) [cytosol] + fwd efficiency 2AGPE140tipp_enzyme [cytosol]
   Genes: lplT

198. 2-Acyl-sn-glycero-3-phosphoethanolamine (n-C16:0) transporter via facilitated diffusion (periplasm) (2AGPE160tipp)
   2-Acyl-sn-glycero-3-phosphoethanolamine (n-C16:0) [periplasm] → 2-Acyl-sn-glycero-3-phosphoethanolamine (n-C16:0) [cytosol] + fwd efficiency 2AGPE160tipp_enzyme [cytosol]
   Genes: lplT

199. 2-Acyl-sn-glycero-3-phosphoethanolamine (n-C18:0) transporter via facilitated diffusion (periplasm) (2AGPE180tipp)
   2-Acyl-sn-glycero-3-phosphoethanolamine (n-C18:0) [periplasm] → 2-Acyl-sn-glycero-3-phosphoethanolamine (n-C18:0) [cytosol] + fwd efficiency 2AGPE180tipp_enzyme [cytosol]
   Genes: lplT

200. 2-Acyl-sn-glycero-3-phosphoethanolamine (n-C14:1) transporter via facilitated diffusion (periplasm) (2AGPE141tipp)
   2-Acyl-sn-glycero-3-phosphoethanolamine (n-C14:1) [periplasm] → 2-Acyl-sn-glycero-3-phosphoethanolamine (n-C14:1) [cytosol] + fwd efficiency 2AGPE141tipp_enzyme [cytosol]
   Genes: lplT

201. 2-Acyl-sn-glycero-3-phosphoethanolamine (n-C16:1) transporter via facilitated diffusion (periplasm) (2AGPE161tipp)
   2-Acyl-sn-glycero-3-phosphoethanolamine (n-C16:1) [periplasm] → 2-Acyl-sn-glycero-3-phosphoethanolamine (n-C16:1) [cytosol] + fwd efficiency 2AGPE161tipp_enzyme [cytosol]
   Genes: lplT

202. 2-Acyl-sn-glycero-3-phosphatidate (n-C16:1) transporter via facilitated diffusion (periplasm) (2AGPA161tipp)
   2-hexadec-9-enoyl-sn-glycerol 3-phosphate [periplasm] → 2-hexadec-9-enoyl-sn-glycerol 3-phosphate [cytosol] + fwd efficiency 2AGPA161tipp_enzyme [cytosol]
   Genes: lplT

203. 2-Acyl-sn-glycero-3-phosphatidate (n-C18:1) transporter via facilitated diffusion (periplasm) (2AGPA181tipp)
   2-octadec-11-enoyl-sn-glycerol 3-phosphate [periplasm] → 2-octadec-11-enoyl-sn-glycerol 3-phosphate [cytosol] + fwd efficiency 2AGPA181tipp_enzyme [cytosol]
   Genes: lplT

204. 2-Acyl-sn-glycero-3-phosphoglycerol (n-C12:0) transporter via facilitated diffusion (periplasm) (2AGPG120tipp)
   2-Acyl-sn-glycero-3-phosphoglycerol (n-C12:0) [periplasm] → 2-Acyl-sn-glycero-3-phosphoglycerol (n-C12:0) [cytosol] + fwd efficiency 2AGPG120tipp_enzyme [cytosol]
   Genes: lplT

205. Phosphatidate transport via ABC system (n-C14:1, periplasm) (PA141abcpp)
   ATP [cytosol] + H2O [cytosol] + 1,2-ditetradec-7-enoyl-sn-glycerol 3-phosphate [cytosol] → ADP [cytosol] + H+ [cytosol] + 1,2-ditetradec-7-enoyl-sn-glycerol 3-phosphate [periplasm] + Phosphate [cytosol] + fwd efficiency PA141abcpp_enzyme [cytosol]
   Genes: msbA

206. Phosphatidate transport via ABC system (n-C16:1, periplasm) (PA161abcpp)
   ATP [cytosol] + H2O [cytosol] + 1,2-dihexadec-9-enoyl-sn-glycerol 3-phosphate [cytosol] → ADP [cytosol] + H+ [cytosol] + 1,2-dihexadec-9-enoyl-sn-glycerol 3-phosphate [periplasm] + Phosphate [cytosol] + fwd efficiency PA161abcpp_enzyme [cytosol]
   Genes: msbA

207. Phosphatidate transport via ABC system (n-C18:0, periplasm) (PA180abcpp)
   ATP [cytosol] + H2O [cytosol] + 1,2-dioctadecanoyl-sn-glycerol 3-phosphate [cytosol] → ADP [cytosol] + H+ [cytosol] + 1,2-dioctadecanoyl-sn-glycerol 3-phosphate [periplasm] + Phosphate [cytosol] + fwd efficiency PA180abcpp_enzyme [cytosol]
   Genes: msbA

208. Phosphatidylethanolamine transport via ABC system (n-C12:0, periplasm) (PE120abcpp)
   ATP [cytosol] + H2O [cytosol] + Phosphatidylethanolamine (didodecanoyl, n-C12:0) [cytosol] → ADP [cytosol] + H+ [cytosol] + Phosphatidylethanolamine (didodecanoyl, n-C12:0) [periplasm] + Phosphate [cytosol] + fwd efficiency PE120abcpp_enzyme [cytosol]
   Genes: msbA

209. Phosphatidylethanolamine transport via ABC system (n-C18:0, periplasm) (PE180abcpp)
   ATP [cytosol] + H2O [cytosol] + Phosphatidylethanolamine (dioctadecanoyl, n-C18:0) [cytosol] → ADP [cytosol] + H+ [cytosol] + Phosphatidylethanolamine (dioctadecanoyl, n-C18:0) [periplasm] + Phosphate [cytosol] + fwd efficiency PE180abcpp_enzyme [cytosol]
   Genes: msbA

210. Thiol:disulfide reductase (DsbC) (TDSR1)
   Protein disulfide isomerase II (oxidized) [periplasm] + Fused thiol:disulfide interchange protein (reduced) [cytosol] → Protein disulfide isomerase II (reduced) [periplasm] + Fused thiol:disulfide interchange protein (oxidized) [cytosol]

211. L-Cysteinylglycine (Cys-Gly) transport via ABC system (periplasm) (CGLYabcpp)
   ATP [cytosol] + Cys Gly [periplasm] + H2O [cytosol] → ADP [cytosol] + Cys Gly [cytosol] + H+ [cytosol] + Phosphate [cytosol] + fwd efficiency CGLYabcpp_enzyme [cytosol]
   Genes: dppF and dppD and dppC and dppB and dppA

212. 2-Acyl-sn-glycero-3-phosphoethanolamine (n-C18:1) transporter via facilitated diffusion (periplasm) (2AGPE181tipp)
   2-Acyl-sn-glycero-3-phosphoethanolamine (n-C18:1) [periplasm] → 2-Acyl-sn-glycero-3-phosphoethanolamine (n-C18:1) [cytosol] + fwd efficiency 2AGPE181tipp_enzyme [cytosol]
   Genes: lplT

213. 2-Acyl-sn-glycero-3-phosphatidate (n-C14:0) transporter via facilitated diffusion (periplasm) (2AGPA140tipp)
   2-tetradecanoyl-sn-glycerol 3-phosphate [periplasm] → 2-tetradecanoyl-sn-glycerol 3-phosphate [cytosol] + fwd efficiency 2AGPA140tipp_enzyme [cytosol]
   Genes: lplT

214. 2-Acyl-sn-glycero-3-phosphatidate (n-C16:0) transporter via facilitated diffusion (periplasm) (2AGPA160tipp)
   2-hexadecanoyl-sn-glycerol 3-phosphate [periplasm] → 2-hexadecanoyl-sn-glycerol 3-phosphate [cytosol] + fwd efficiency 2AGPA160tipp_enzyme [cytosol]
   Genes: lplT

215. 2-Acyl-sn-glycero-3-phosphatidate (n-C18:0) transporter via facilitated diffusion (periplasm) (2AGPA180tipp)
   2-octadecanoyl-sn-glycerol 3-phosphate [periplasm] → 2-octadecanoyl-sn-glycerol 3-phosphate [cytosol] + fwd efficiency 2AGPA180tipp_enzyme [cytosol]
   Genes: lplT

216. 2-Acyl-sn-glycero-3-phosphatidate (n-C14:1) transporter via facilitated diffusion (periplasm) (2AGPA141tipp)
   2-tetradec-7-enoyl-sn-glycerol 3-phosphate [periplasm] → 2-tetradec-7-enoyl-sn-glycerol 3-phosphate [cytosol] + fwd efficiency 2AGPA141tipp_enzyme [cytosol]
   Genes: lplT

217. Phosphatidylethanolamine transport via ABC system (n-C18:1, periplasm) (PE181abcpp)
   ATP [cytosol] + H2O [cytosol] + Phosphatidylethanolamine (dioctadec-11-enoyl, n-C18:1) [cytosol] → ADP [cytosol] + H+ [cytosol] + Phosphatidylethanolamine (dioctadec-11-enoyl, n-C18:1) [periplasm] + Phosphate [cytosol] + fwd efficiency PE181abcpp_enzyme [cytosol]
   Genes: msbA

218. 1,2 diacylglycerol transport via flipping (periplasm to cytoplasm, n-C16:1) (12DGR161tipp)
   1,2-Diacyl-sn-glycerol (dihexadec-9-enoyl, n-C16:1) [periplasm] → 1,2-Diacyl-sn-glycerol (dihexadec-9-enoyl, n-C16:1) [cytosol]

219. 1,2 diacylglycerol transport via flipping (periplasm to cytoplasm, n-C18:1) (12DGR181tipp)
   1,2-Diacyl-sn-glycerol (dioctadec-11-enoyl, n-C18:1) [periplasm] → 1,2-Diacyl-sn-glycerol (dioctadec-11-enoyl, n-C18:1) [cytosol]